Stanieria-Cyanosphaera (paromita98/RECONSTRUCTION-OF-GENOME-SCALE-METABOLIC-MODEL): menaquinol-12 biosynthesis
Organism: Stanieria cyanosphaera
3 reactions.

- S-Adenosyl-L-methionine + Demethylphylloquinone => H+ + S-Adenosyl-homocysteine + Vitamin K1 in the cytosol. rxn04674 (EC 2.1.1.163), no gene assigned.
- S-Adenosyl-L-methionine + 2-Demethylmenaquinol 8 => H+ + S-Adenosyl-homocysteine + Menaquinol 8 in the cytosol. S-adenosylmethione:2-demthylmenaquinole methyltransferase (menaquinone 8) (EC 2.1.1.163), no gene assigned.
- S-Adenosyl-L-methionine + 2-[(2E,6E,10E,14E,18E)-3,7,11,15,19,23-hexamethyltetracosa-2,6,10,14,18,22-hexaen-1-yl]naphthalene-1,4-diol => H+ + S-Adenosyl-homocysteine + Menaquinol6 in the cytosol. RXN-9220 (EC 2.1.1.163), no gene assigned.